Cardiolipin Biosynthesis CL(a-13:0/i-13:0/a-25:0/i-12:0)[rac] (SMP0379541, PW387056)

Organism: Homo sapiens
Category: Metabolite Pathway / Metabolic

Description:
Cardiolipin (CL) is an important component of the inner mitochondrial membrane where it constitutes about 20% of the total lipid composition. It is essential for the optimal function of numerous enzymes that are involved in mitochondrial energy metabolism (Wikipedia). Cardiolipin biosynthesis occurs mainly in the mitochondria, but there also exists an alternative synthesis route for CDP-diacylglycerol that takes place in the endoplasmic reticulum. This second route may supplement this pathway. All membrane-localized enzymes are coloured dark green in the image. First, dihydroxyacetone phosphate (or glycerone phosphate) from glycolysis is used by the cytosolic enzyme glycerol-3-phosphate dehydrogenase [NAD(+)] to synthesize sn-glycerol 3-phosphate. Second, the mitochondrial outer membrane enzyme glycerol-3-phosphate acyltransferase esterifies an acyl-group to the sn-1 position of sn-glycerol 3-phosphate to form 1-acyl-sn-glycerol 3-phosphate (lysophosphatidic acid or LPA). Third, the enzyme 1-acyl-sn-glycerol-3-phosphate acyltransferase converts LPA into phosphatidic acid (PA or 1,2-diacyl-sn-glycerol 3-phosphate) by esterifying an acyl-group to the sn-2 position of the glycerol backbone. PA is then transferred to the inner mitochondrial membrane to continue cardiolipin synthesis. Fourth, magnesium-dependent phosphatidate cytidylyltransferase catalyzes the conversion of PA into CDP-diacylglycerol. Fifth, CDP-diacylglycerol--glycerol-3-phosphate 3-phosphatidyltransferase synthesizes phosphatidylglycerophosphate (PGP). Sixth, phosphatidylglycerophosphatase and protein-tyrosine phosphatase dephosphorylates PGP to form phosphatidylglycerol (PG). Last, cardiolipin synthase catalyzes the synthesis of cardiolipin by transferring a phosphatidyl group from a second CDP-diacylglycerol to PG. It requires a divalent metal cation cofactor.

Reactions among these elements:
1. Dihydroxyacetone phosphate + NADH => Glycerol 3-phosphate + NAD; catalyst: Glycerol-3-phosphate dehydrogenase [NAD(+)], cytoplasmic (GPD1)
2. Anteisotridecanoyl-CoA + Glycerol 3-phosphate => Coenzyme A + LysoPA(a-13:0/0:0); catalyst: Glycerol-3-phosphate acyltransferase (GPAM)
3. LysoPA(a-13:0/0:0) + Isotridecanoyl-CoA => PA(a-13:0/i-13:0) + Coenzyme A; catalyst: 1-Acyl-sn-glycerol-3-phosphate acyltransferase epsilon (AGPAT5)
4. Cytidine triphosphate + PA(a-13:0/i-13:0) => Pyrophosphate + CDP-DG(a-13:0/i-13:0); catalyst: Phosphatidate cytidylyltransferase 2 (CDS2)
5. CDP-DG(a-13:0/i-13:0) + Glycerol 3-phosphate => PGP(a-13:0/i-13:0) + Cytidine monophosphate; catalyst: CDP-diacylglycerol--glycerol-3-phosphate 3-phosphatidyltransferase, mitochondrial (PGS1)

Proteins:
Glycerol-3-phosphate dehydrogenase [NAD(+)], cytoplasmic (GPD1, P21695); 1-Acyl-sn-glycerol-3-phosphate acyltransferase epsilon (AGPAT5, Q9NUQ2); Phosphatidate cytidylyltransferase 2 (CDS2, O95674); CDP-diacylglycerol--glycerol-3-phosphate 3-phosphatidyltransferase, mitochondrial (PGS1, Q32NB8); Phosphatidylglycerophosphatase and protein-tyrosine phosphatase 1 (PTPMT1, Q8WUK0); Cardiolipin synthase (CRLS1, Q9UJA2); Glycerol-3-phosphate acyltransferase

Genes in the diagram:
GPAM

Metabolites:
Anteisotridecanoyl-CoA; CDP-DG(a-13:0/i-13:0); CDP-DG(a-25:0/i-12:0); Coenzyme A; Cytidine monophosphate; Cytidine triphosphate; Dihydroxyacetone phosphate; Glycerol 3-phosphate; Hydrogen Ion; Isotridecanoyl-CoA; LysoPA(a-13:0/0:0); NAD; NADH; PA(a-13:0/i-13:0); PG(16:0/16:0); PGP(a-13:0/i-13:0); Phosphate; Pyrophosphate; Water

References:
PMID 16678169, PMID 21173190, PMID 22409430, PMID 16460752, PMID 24549054, PMID 7772607, PMID 14702039, PMID 17974005